AGORA2 Escherichia coli O157 H7 str EC536: Transport, periplasmatic (part 6 of 6)
Organism: Escherichia coli O157 H7 str EC536
1130 reactions.

- SCH 57871 Glucuronide [extracellular space] ⇌ SCH 57871 Glucuronide [periplasm]. SCH 57871 Glucuronide diffusion extracellular to periplasm, no gene assigned.
- H+ [periplasm] + SCH 57871 Glucuronide [periplasm] → H+ [cytosol] + SCH 57871 Glucuronide [cytosol]. Glucuronate transport in via proton symport SCH 57871 Glucuronide, periplasmatic, no gene assigned.
- SCH 57871 [cytosol] → SCH 57871 [periplasm]. beta-glucuronidase reaction product export SCH 57871, periplasmatic, no gene assigned.
- SCH 57871 [extracellular space] ⇌ SCH 57871 [periplasm]. SCH 57871 diffusion extracellular to periplasm, no gene assigned.
- selenite [extracellular space] ⇌ selenite [periplasm]. selenite diffusion extracellular to periplasm, no gene assigned.
- selenate [extracellular space] ⇌ selenate [periplasm]. selenate diffusion extracellular to periplasm, no gene assigned.
- D-serine [extracellular space] ⇌ D-serine [periplasm]. D-serine diffusion extracellular to periplasm, no gene assigned.
- H+ [periplasm] + D-serine [periplasm] ⇌ H+ [cytosol] + D-serine [cytosol]. d_Serine transport via proton symport, periplasmatic, no gene assigned.
- L-serine [extracellular space] ⇌ L-serine [periplasm]. L-serine diffusion extracellular to periplasm, no gene assigned.
- H+ [periplasm] + L-serine [periplasm] → H+ [cytosol] + L-serine [cytosol]. Major Facilitator (Mfs) Tcdb:2.A.18.8.1, periplasmatic, no gene assigned.
- L-serine [periplasm] ⇌ L-serine [cytosol]. Major Facilitator (Mfs) Tcdb:2.A.1.44.1, periplasmatic, no gene assigned.
- Nw 1689 Acyl Glucuronide [extracellular space] ⇌ Nw 1689 Acyl Glucuronide [periplasm]. Nw 1689 Acyl Glucuronide diffusion extracellular to periplasm, no gene assigned.
- H+ [periplasm] + Nw 1689 Acyl Glucuronide [periplasm] → H+ [cytosol] + Nw 1689 Acyl Glucuronide [cytosol]. Glucuronate transport in via proton symport Nw 1689 Acyl Glucuronide, periplasmatic, no gene assigned.
- Nw 1689 (N-Dealkylated Safinamide) [cytosol] → Nw 1689 (N-Dealkylated Safinamide) [periplasm]. beta-glucuronidase reaction product export Nw 1689 (N-Dealkylated Safinamide), periplasmatic, no gene assigned.
- Nw 1689 (N-Dealkylated Safinamide) [extracellular space] ⇌ Nw 1689 (N-Dealkylated Safinamide) [periplasm]. Nw 1689 (N-Dealkylated Safinamide) diffusion extracellular to periplasm, no gene assigned.
- Sulfathiazole Glucuronide [extracellular space] ⇌ Sulfathiazole Glucuronide [periplasm]. Sulfathiazole Glucuronide diffusion extracellular to periplasm, no gene assigned.
- H+ [periplasm] + Sulfathiazole Glucuronide [periplasm] → H+ [cytosol] + Sulfathiazole Glucuronide [cytosol]. Glucuronate transport in via proton symport Sulfathiazole Glucuronide, periplasmatic, no gene assigned.
- Sulfathiazole [cytosol] → Sulfathiazole [periplasm]. beta-glucuronidase reaction product export Sulfathiazole, periplasmatic, no gene assigned.
- Sulfathiazole [extracellular space] ⇌ Sulfathiazole [periplasm]. Sulfathiazole diffusion extracellular to periplasm, no gene assigned.
- Siroheme [extracellular space] ⇌ Siroheme [periplasm]. Siroheme diffusion extracellular to periplasm, no gene assigned.
- ATP [cytosol] + H2O [cytosol] + Siroheme [periplasm] → ADP [cytosol] + H+ [cytosol] + phosphate [cytosol] + Siroheme [cytosol]. Siroheme transport via ABC system, periplasmatic, no gene assigned.
- simvastatin-acyl-glucuronide [extracellular space] ⇌ simvastatin-acyl-glucuronide [periplasm]. simvastatin-acyl-glucuronide diffusion extracellular to periplasm, no gene assigned.
- H+ [periplasm] + simvastatin-acyl-glucuronide [periplasm] → H+ [cytosol] + simvastatin-acyl-glucuronide [cytosol]. Glucuronate transport in via proton symport simvastatin-acyl-glucuronide, periplasmatic, no gene assigned.
- 2-Sulfamoylacetylphenol Glucuronide [extracellular space] ⇌ 2-Sulfamoylacetylphenol Glucuronide [periplasm]. 2-Sulfamoylacetylphenol Glucuronide diffusion extracellular to periplasm, no gene assigned.
- H+ [periplasm] + 2-Sulfamoylacetylphenol Glucuronide [periplasm] → H+ [cytosol] + 2-Sulfamoylacetylphenol Glucuronide [cytosol]. Glucuronate transport in via proton symport 2-Sulfamoylacetylphenol Glucuronide, periplasmatic, no gene assigned.
- 2-Sulfamoylacetylphenol [cytosol] → 2-Sulfamoylacetylphenol [periplasm]. beta-glucuronidase reaction product export 2-Sulfamoylacetylphenol, periplasmatic, no gene assigned.
- 2-Sulfamoylacetylphenol [extracellular space] ⇌ 2-Sulfamoylacetylphenol [periplasm]. 2-Sulfamoylacetylphenol diffusion extracellular to periplasm, no gene assigned.
- simvastatin dihydroxy acid form [cytosol] → simvastatin dihydroxy acid form [periplasm]. beta-glucuronidase reaction product export simvastatin dihydroxy acid form, periplasmatic, no gene assigned.
- simvastatin dihydroxy acid form [extracellular space] ⇌ simvastatin dihydroxy acid form [periplasm]. simvastatin dihydroxy acid form diffusion extracellular to periplasm, no gene assigned.
- SN38 glucuronide [extracellular space] ⇌ SN38 glucuronide [periplasm]. SN38 glucuronide diffusion extracellular to periplasm, no gene assigned.
- H+ [periplasm] + SN38 glucuronide [periplasm] → H+ [cytosol] + SN38 glucuronide [cytosol]. Glucuronate transport in via proton symport SN38 glucuronide, periplasmatic, no gene assigned.
- SN-38 [cytosol] → SN-38 [periplasm]. beta-glucuronidase reaction product export SN-38 (active metabolite of irinotecan), periplasmatic, no gene assigned.
- SN-38 [extracellular space] ⇌ SN-38 [periplasm]. SN-38 diffusion extracellular to periplasm, no gene assigned.
- sulfate [extracellular space] ⇌ sulfate [periplasm]. sulfate diffusion extracellular to periplasm, no gene assigned.
- H+ [periplasm] + sulfate [periplasm] ⇌ H+ [cytosol] + sulfate [cytosol]. sulfate transport in via proton symport, periplasmatic, no gene assigned.
- ATP [cytosol] + H2O [cytosol] + sulfate [periplasm] → ADP [cytosol] + H+ [cytosol] + phosphate [cytosol] + sulfate [cytosol]. sulfate transport via ABC system, periplasmatic (EC 3.6.3.25), no gene assigned.
- Spermidine [extracellular space] ⇌ Spermidine [periplasm]. Spermidine diffusion extracellular to periplasm, no gene assigned.
- ATP [cytosol] + H2O [cytosol] + Spermidine [periplasm] → ADP [cytosol] + H+ [cytosol] + phosphate [cytosol] + Spermidine [cytosol]. spermidine transport via ABC system, periplasmatic (EC 3.6.3.31), no gene assigned.
- Sulfinpyrazone Glucuronide [extracellular space] ⇌ Sulfinpyrazone Glucuronide [periplasm]. Sulfinpyrazone Glucuronide diffusion extracellular to periplasm, no gene assigned.
- H+ [periplasm] + Sulfinpyrazone Glucuronide [periplasm] → H+ [cytosol] + Sulfinpyrazone Glucuronide [cytosol]. Glucuronate transport in via proton symport Sulfinpyrazone Glucuronide, periplasmatic, no gene assigned.
- Sulfinpyrazone Sulfone Glucuronide [extracellular space] ⇌ Sulfinpyrazone Sulfone Glucuronide [periplasm]. Sulfinpyrazone Sulfone Glucuronide diffusion extracellular to periplasm, no gene assigned.
- H+ [periplasm] + Sulfinpyrazone Sulfone Glucuronide [periplasm] → H+ [cytosol] + Sulfinpyrazone Sulfone Glucuronide [cytosol]. Glucuronate transport in via proton symport Sulfinpyrazone Sulfone Glucuronide, periplasmatic, no gene assigned.
- Sulfinpyrazone Sulfone [cytosol] → Sulfinpyrazone Sulfone [periplasm]. beta-glucuronidase reaction product export Sulfinpyrazone Sulfone, periplasmatic, no gene assigned.
- Sulfinpyrazone Sulfone [extracellular space] ⇌ Sulfinpyrazone Sulfone [periplasm]. Sulfinpyrazone Sulfone diffusion extracellular to periplasm, no gene assigned.
- Sulfinpyrazone [cytosol] → Sulfinpyrazone [periplasm]. beta-glucuronidase reaction product export Sulfinpyrazone, periplasmatic, no gene assigned.
- Sulfinpyrazone [extracellular space] ⇌ Sulfinpyrazone [periplasm]. Sulfinpyrazone diffusion extracellular to periplasm, no gene assigned.
- Sitagliptin M3 (Ether Glucuronide Conjugate Of A Hydroxylated Derivative) [extracellular space] ⇌ Sitagliptin M3 (Ether Glucuronide Conjugate Of A Hydroxylated Derivative) [periplasm]. Sitagliptin M3 (Ether Glucuronide Conjugate Of A Hydroxylated Derivative) diffusion extracellular to periplasm, no gene assigned.
- H+ [periplasm] + Sitagliptin M3 (Ether Glucuronide Conjugate Of A Hydroxylated Derivative) [periplasm] → H+ [cytosol] + Sitagliptin M3 (Ether Glucuronide Conjugate Of A Hydroxylated Derivative) [cytosol]. Glucuronate transport in via proton symport Sitagliptin M3 (Ether Glucuronide Conjugate Of A Hydroxylated Derivative), periplasm... <Preview truncated at 128 characters>, no gene assigned.
- Sitagliptin M4 (N-Carbomyl Glucuronide Conjugate) [extracellular space] ⇌ Sitagliptin M4 (N-Carbomyl Glucuronide Conjugate) [periplasm]. Sitagliptin M4 (N-Carbomyl Glucuronide Conjugate) diffusion extracellular to periplasm, no gene assigned.
- H+ [periplasm] + Sitagliptin M4 (N-Carbomyl Glucuronide Conjugate) [periplasm] → H+ [cytosol] + Sitagliptin M4 (N-Carbomyl Glucuronide Conjugate) [cytosol]. Glucuronate transport in via proton symport Sitagliptin M4 (N-Carbomyl Glucuronide Conjugate), periplasmatic, no gene assigned.
- Sitagliptin [cytosol] → Sitagliptin [periplasm]. beta-glucuronidase reaction product export Sitagliptin, periplasmatic, no gene assigned.
- Sitagliptin [extracellular space] ⇌ Sitagliptin [periplasm]. Sitagliptin diffusion extracellular to periplasm, no gene assigned.
- Sucrose [extracellular space] ⇌ Sucrose [periplasm]. Sucrose diffusion extracellular to periplasm, no gene assigned.
- Phosphoenolpyruvate [cytosol] + Sucrose [periplasm] → Pyruvate [cytosol] + Sucrose 6-phosphate [cytosol]. sucrose transport via PEP:Pyr PTS, periplasmatic, no gene assigned.
- sulfoacetate [extracellular space] ⇌ sulfoacetate [periplasm]. sulfoacetate diffusion extracellular to periplasm, no gene assigned.
- ATP [cytosol] + H2O [cytosol] + sulfoacetate [periplasm] → ADP [cytosol] + H+ [cytosol] + phosphate [cytosol] + sulfoacetate [cytosol]. sulfoacetate transport via ABC system, periplasmatic, no gene assigned.
- S-4-Hydroxywarfarin Glucuronate [extracellular space] ⇌ S-4-Hydroxywarfarin Glucuronate [periplasm]. S-4-Hydroxywarfarin Glucuronate diffusion extracellular to periplasm, no gene assigned.
- S-4-Hydroxywarfarin Glucuronate [periplasm] + H+ [periplasm] → S-4-Hydroxywarfarin Glucuronate [cytosol] + H+ [cytosol]. Glucuronate transport in via proton symport S-4-Hydroxywarfarin Glucuronate, periplasmatic, no gene assigned.
- S-4-Hydroxywarfarin [cytosol] → S-4-Hydroxywarfarin [periplasm]. beta-glucuronidase reaction product export S-4-Hydroxywarfarin, periplasmatic, no gene assigned.
- S-4-Hydroxywarfarin [extracellular space] ⇌ S-4-Hydroxywarfarin [periplasm]. S-4-Hydroxywarfarin diffusion extracellular to periplasm, no gene assigned.
- S-6-Hydroxywarfarin Glucuronate [extracellular space] ⇌ S-6-Hydroxywarfarin Glucuronate [periplasm]. S-6-Hydroxywarfarin Glucuronate diffusion extracellular to periplasm, no gene assigned.
- S-6-Hydroxywarfarin Glucuronate [periplasm] + H+ [periplasm] → S-6-Hydroxywarfarin Glucuronate [cytosol] + H+ [cytosol]. Glucuronate transport in via proton symport S-6-Hydroxywarfarin Glucuronate, periplasmatic, no gene assigned.
- S-6-Hydroxywarfarin [cytosol] → S-6-Hydroxywarfarin [periplasm]. beta-glucuronidase reaction product export S-6-Hydroxywarfarin, periplasmatic, no gene assigned.
- S-6-Hydroxywarfarin [extracellular space] ⇌ S-6-Hydroxywarfarin [periplasm]. S-6-Hydroxywarfarin diffusion extracellular to periplasm, no gene assigned.
- D-Tagaturonate [extracellular space] ⇌ D-Tagaturonate [periplasm]. D-Tagaturonate diffusion extracellular to periplasm, no gene assigned.
- ATP [cytosol] + H2O [cytosol] + D-Tagaturonate [periplasm] → ADP [cytosol] + H+ [cytosol] + phosphate [cytosol] + D-Tagaturonate [cytosol]. D-Tagaturonate transport via ABC system, periplasmatic, no gene assigned.
- N-(2-Methyl-3-Chlorophenyl)-Anthranilic Acid [extracellular space] ⇌ N-(2-Methyl-3-Chlorophenyl)-Anthranilic Acid [periplasm]. N-(2-Methyl-3-Chlorophenyl)-Anthranilic Acid diffusion extracellular to periplasm, no gene assigned.
- H+ [periplasm] + N-(2-Methyl-3-Chlorophenyl)-Anthranilic Acid [periplasm] → H+ [cytosol] + N-(2-Methyl-3-Chlorophenyl)-Anthranilic Acid [cytosol]. Glucuronate transport in via proton symport N-(2-Methyl-3-Chlorophenyl)-Anthranilic Acid, periplasmatic, no gene assigned.
- Taurine [extracellular space] ⇌ Taurine [periplasm]. Taurine diffusion extracellular to periplasm, no gene assigned.
- ATP [cytosol] + H2O [cytosol] + Taurine [periplasm] → ADP [cytosol] + H+ [cytosol] + phosphate [cytosol] + Taurine [cytosol]. taurine transport via ABC system, periplasmatic (EC 3.6.3.36), no gene assigned.
- Troglitazone Glucuronide [extracellular space] ⇌ Troglitazone Glucuronide [periplasm]. Troglitazone Glucuronide diffusion extracellular to periplasm, no gene assigned.
- H+ [periplasm] + Troglitazone Glucuronide [periplasm] → H+ [cytosol] + Troglitazone Glucuronide [cytosol]. Glucuronate transport in via proton symport Troglitazone Glucuronide, periplasmatic, no gene assigned.
- Troglitazone [cytosol] → Troglitazone [periplasm]. beta-glucuronidase reaction product export Troglitazone, periplasmatic, no gene assigned.
- Troglitazone [extracellular space] ⇌ Troglitazone [periplasm]. Troglitazone diffusion extracellular to periplasm, no gene assigned.
- 5,6,7,8-Tetrahydrofolate [cytosol] → 5,6,7,8-Tetrahydrofolate [periplasm]. Tetrahydrofolate secretion, periplasmatic, no gene assigned.
- 5,6,7,8-Tetrahydrofolate [extracellular space] ⇌ 5,6,7,8-Tetrahydrofolate [periplasm]. 5,6,7,8-Tetrahydrofolate diffusion extracellular to periplasm, no gene assigned.
- Thiamin [extracellular space] ⇌ Thiamin [periplasm]. Thiamin diffusion extracellular to periplasm, no gene assigned.
- ATP [cytosol] + H2O [cytosol] + Thiamin [periplasm] → ADP [cytosol] + H+ [cytosol] + phosphate [cytosol] + Thiamin [cytosol]. thiamine transport via ABC system, periplasmatic, no gene assigned.
- Thiamin [cytosol] → Thiamin [periplasm]. Thiamine export via diffusion, periplasmatic, no gene assigned.
- L-threonine [extracellular space] ⇌ L-threonine [periplasm]. L-threonine diffusion extracellular to periplasm, no gene assigned.
- H+ [periplasm] + L-threonine [periplasm] ⇌ H+ [cytosol] + L-threonine [cytosol]. L-threonine reversible transport via proton symport, periplasmatic, no gene assigned.
- thiomethyl-sulphoxide-conjugate-acetaminophen [cytosol] → thiomethyl-sulphoxide-conjugate-acetaminophen [periplasm]. beta-glucuronidase reaction product export thiomethyl-sulphoxide-conjugate-acetaminophen, periplasmatic, no gene assigned.
- thiomethyl-sulphoxide-conjugate-acetaminophen [extracellular space] ⇌ thiomethyl-sulphoxide-conjugate-acetaminophen [periplasm]. thiomethyl-sulphoxide-conjugate-acetaminophen diffusion extracellular to periplasm, no gene assigned.
- Thymidine [extracellular space] ⇌ Thymidine [periplasm]. Thymidine diffusion extracellular to periplasm, no gene assigned.
- H+ [periplasm] + Thymidine [periplasm] ⇌ H+ [cytosol] + Thymidine [cytosol]. Thymidine Transport in via Proton Symport Reversible, periplasmatic, no gene assigned.
- Sodium [periplasm] + Thymidine [periplasm] → Sodium [cytosol] + Thymidine [cytosol]. Thymidine Transport in via Sodium Symport, periplasmatic, no gene assigned.
- Tolfenamic Acid 1A [cytosol] → Tolfenamic Acid 1A [periplasm]. beta-glucuronidase reaction product export Tolfenamic Acid 1A, periplasmatic, no gene assigned.
- Tolfenamic Acid 1A [extracellular space] ⇌ Tolfenamic Acid 1A [periplasm]. Tolfenamic Acid 1A diffusion extracellular to periplasm, no gene assigned.
- Tolfenamic Acid 1B [cytosol] → Tolfenamic Acid 1B [periplasm]. beta-glucuronidase reaction product export Tolfenamic Acid 1B, periplasmatic, no gene assigned.
- Tolfenamic Acid 1B [extracellular space] ⇌ Tolfenamic Acid 1B [periplasm]. Tolfenamic Acid 1B diffusion extracellular to periplasm, no gene assigned.
- Tolfenamic Acid 1X [cytosol] → Tolfenamic Acid 1X [periplasm]. beta-glucuronidase reaction product export Tolfenamic Acid 1X, periplasmatic, no gene assigned.
- Tolfenamic Acid 1X [extracellular space] ⇌ Tolfenamic Acid 1X [periplasm]. Tolfenamic Acid 1X diffusion extracellular to periplasm, no gene assigned.
- Tolfenamic Acid 2A [cytosol] → Tolfenamic Acid 2A [periplasm]. beta-glucuronidase reaction product export Tolfenamic Acid 2A, periplasmatic, no gene assigned.
- Tolfenamic Acid 2A [extracellular space] ⇌ Tolfenamic Acid 2A [periplasm]. Tolfenamic Acid 2A diffusion extracellular to periplasm, no gene assigned.
- Tolfenamic Acid 2 [cytosol] → Tolfenamic Acid 2 [periplasm]. beta-glucuronidase reaction product export Tolfenamic Acid 2, periplasmatic, no gene assigned.
- Tolfenamic Acid 2 [extracellular space] ⇌ Tolfenamic Acid 2 [periplasm]. Tolfenamic Acid 2 diffusion extracellular to periplasm, no gene assigned.
- Tolfenamic Acid 3 [cytosol] → Tolfenamic Acid 3 [periplasm]. beta-glucuronidase reaction product export Tolfenamic Acid 3, periplasmatic, no gene assigned.
- Tolfenamic Acid 3 [extracellular space] ⇌ Tolfenamic Acid 3 [periplasm]. Tolfenamic Acid 3 diffusion extracellular to periplasm, no gene assigned.
- Tolfenamic Acid 4 [cytosol] → Tolfenamic Acid 4 [periplasm]. beta-glucuronidase reaction product export Tolfenamic Acid 4, periplasmatic, no gene assigned.
- Tolfenamic Acid 4 [extracellular space] ⇌ Tolfenamic Acid 4 [periplasm]. Tolfenamic Acid 4 diffusion extracellular to periplasm, no gene assigned.
- N-(2-Hydroxymethyl-3-Chlorophenyl)-Anthranilic Acid [extracellular space] ⇌ N-(2-Hydroxymethyl-3-Chlorophenyl)-Anthranilic Acid [periplasm]. N-(2-Hydroxymethyl-3-Chlorophenyl)-Anthranilic Acid  diffusion extracellular to periplasm, no gene assigned.
- H+ [periplasm] + N-(2-Hydroxymethyl-3-Chlorophenyl)-Anthranilic Acid [periplasm] → H+ [cytosol] + N-(2-Hydroxymethyl-3-Chlorophenyl)-Anthranilic Acid [cytosol]. Glucuronate transport in via proton symport N-(2-Hydroxymethyl-3-Chlorophenyl)-Anthranilic Acid, periplasmatic, no gene assigned.
- N-(2-Hydroxymethyl-3-Chloro-4-Hydroxyphenyl)-Anthranilic Acid [extracellular space] ⇌ N-(2-Hydroxymethyl-3-Chloro-4-Hydroxyphenyl)-Anthranilic Acid [periplasm]. N-(2-Hydroxymethyl-3-Chloro-4-Hydroxyphenyl)-Anthranilic Acid  diffusion extracellular to periplasm, no gene assigned.
- H+ [periplasm] + N-(2-Hydroxymethyl-3-Chloro-4-Hydroxyphenyl)-Anthranilic Acid [periplasm] → H+ [cytosol] + N-(2-Hydroxymethyl-3-Chloro-4-Hydroxyphenyl)-Anthranilic Acid [cytosol]. Glucuronate transport in via proton symport N-(2-Hydroxymethyl-3-Chloro-4-Hydroxyphenyl)-Anthranilic Acid, periplasmatic, no gene assigned.
- N-(2-Formyl-3-Chlorophenyl) Anthranilic Acid [extracellular space] ⇌ N-(2-Formyl-3-Chlorophenyl) Anthranilic Acid [periplasm]. N-(2-Formyl-3-Chlorophenyl) Anthranilic Acid  diffusion extracellular to periplasm, no gene assigned.
- H+ [periplasm] + N-(2-Formyl-3-Chlorophenyl) Anthranilic Acid [periplasm] → H+ [cytosol] + N-(2-Formyl-3-Chlorophenyl) Anthranilic Acid [cytosol]. Glucuronate transport in via proton symport N-(2-Formyl-3-Chlorophenyl) Anthranilic Acid, periplasmatic, no gene assigned.
- Tolfenamic Acid M4A [extracellular space] ⇌ Tolfenamic Acid M4A [periplasm]. Tolfenamic Acid M4A diffusion extracellular to periplasm, no gene assigned.
- H+ [periplasm] + Tolfenamic Acid M4A [periplasm] → H+ [cytosol] + Tolfenamic Acid M4A [cytosol]. Glucuronate transport in via proton symport Tolfenamic Acid M4A, periplasmatic, no gene assigned.
- N-(2-Methyl-3- Chloro-4-Hydroxyphenyl)-Anthranilic Acid [extracellular space] ⇌ N-(2-Methyl-3- Chloro-4-Hydroxyphenyl)-Anthranilic Acid [periplasm]. N-(2-Methyl-3- Chloro-4-Hydroxyphenyl)-Anthranilic Acid  diffusion extracellular to periplasm, no gene assigned.
- H+ [periplasm] + N-(2-Methyl-3- Chloro-4-Hydroxyphenyl)-Anthranilic Acid [periplasm] → H+ [cytosol] + N-(2-Methyl-3- Chloro-4-Hydroxyphenyl)-Anthranilic Acid [cytosol]. Glucuronate transport in via proton symport N-(2-Methyl-3- Chloro-4-Hydroxyphenyl)-Anthranilic Acid, periplasmatic, no gene assigned.
- Tolfenamic Acid M5A [extracellular space] ⇌ Tolfenamic Acid M5A [periplasm]. Tolfenamic Acid M5A diffusion extracellular to periplasm, no gene assigned.
- H+ [periplasm] + Tolfenamic Acid M5A [periplasm] → H+ [cytosol] + Tolfenamic Acid M5A [cytosol]. Glucuronate transport in via proton symport Tolfenamic Acid M5A, periplasmatic, no gene assigned.
- Tolfenamic Acid M5B [extracellular space] ⇌ Tolfenamic Acid M5B [periplasm]. Tolfenamic Acid M5B diffusion extracellular to periplasm, no gene assigned.
- H+ [periplasm] + Tolfenamic Acid M5B [periplasm] → H+ [cytosol] + Tolfenamic Acid M5B [cytosol]. Glucuronate transport in via proton symport Tolfenamic Acid M5B, periplasmatic, no gene assigned.
- N-(2-Methyl-3-Chloro-5-Hydroxyphenyl)-Anthranilic Acid [extracellular space] ⇌ N-(2-Methyl-3-Chloro-5-Hydroxyphenyl)-Anthranilic Acid [periplasm]. N-(2-Methyl-3-Chloro-5-Hydroxyphenyl)-Anthranilic Acid  diffusion extracellular to periplasm, no gene assigned.
- H+ [periplasm] + N-(2-Methyl-3-Chloro-5-Hydroxyphenyl)-Anthranilic Acid [periplasm] → H+ [cytosol] + N-(2-Methyl-3-Chloro-5-Hydroxyphenyl)-Anthranilic Acid [cytosol]. Glucuronate transport in via proton symport N-(2-Methyl-3-Chloro-5-Hydroxyphenyl)-Anthranilic Acid, periplasmatic, no gene assigned.
- N-(2-Methyl-3-Chloro-5-Hydroxyphenyl)-Anthranilic Acid [cytosol] → N-(2-Methyl-3-Chloro-5-Hydroxyphenyl)-Anthranilic Acid [periplasm]. beta-glucuronidase reaction product export N-(2-Methyl-3-Chloro-5-Hydroxyphenyl)-Anthranilic Acid, periplasmatic, no gene assigned.
- N-(2-Carboxy-3-Chlorophenyl)-Anthranilic Acid [extracellular space] ⇌ N-(2-Carboxy-3-Chlorophenyl)-Anthranilic Acid [periplasm]. N-(2-Carboxy-3-Chlorophenyl)-Anthranilic Acid  diffusion extracellular to periplasm, no gene assigned.
- H+ [periplasm] + N-(2-Carboxy-3-Chlorophenyl)-Anthranilic Acid [periplasm] → H+ [cytosol] + N-(2-Carboxy-3-Chlorophenyl)-Anthranilic Acid [cytosol]. Glucuronate transport in via proton symport N-(2-Carboxy-3-Chlorophenyl)-Anthranilic Acid, periplasmatic, no gene assigned.
- N-(2-Methyl-3-Chloro-4-Metoxyphenyl)-Anthranilic Acid [extracellular space] ⇌ N-(2-Methyl-3-Chloro-4-Metoxyphenyl)-Anthranilic Acid [periplasm]. N-(2-Methyl-3-Chloro-4-Metoxyphenyl)-Anthranilic Acid  diffusion extracellular to periplasm, no gene assigned.
- H+ [periplasm] + N-(2-Methyl-3-Chloro-4-Metoxyphenyl)-Anthranilic Acid [periplasm] → H+ [cytosol] + N-(2-Methyl-3-Chloro-4-Metoxyphenyl)-Anthranilic Acid [cytosol]. Glucuronate transport in via proton symport N-(2-Methyl-3-Chloro-4-Metoxyphenyl)-Anthranilic Acid, periplasmatic, no gene assigned.
- Tolfenamic Acid [cytosol] → Tolfenamic Acid [periplasm]. beta-glucuronidase reaction product export Tolfenamic Acid, periplasmatic, no gene assigned.
- Tolfenamic Acid [extracellular space] ⇌ Tolfenamic Acid [periplasm]. Tolfenamic Acid diffusion extracellular to periplasm, no gene assigned.
- Telmisartan Glucuronide [extracellular space] ⇌ Telmisartan Glucuronide [periplasm]. Telmisartan Glucuronide diffusion extracellular to periplasm, no gene assigned.
- H+ [periplasm] + Telmisartan Glucuronide [periplasm] → H+ [cytosol] + Telmisartan Glucuronide [cytosol]. Glucuronate transport in via proton symport Telmisartan Glucuronide, periplasmatic, no gene assigned.
- Telmisartan [cytosol] → Telmisartan [periplasm]. beta-glucuronidase reaction product export Telmisartan, periplasmatic, no gene assigned.
- Telmisartan [extracellular space] ⇌ Telmisartan [periplasm]. Telmisartan diffusion extracellular to periplasm, no gene assigned.
- thiomethyl-conjugate-acetaminophen [cytosol] → thiomethyl-conjugate-acetaminophen [periplasm]. beta-glucuronidase reaction product export thiomethyl-conjugate-acetaminophen, periplasmatic, no gene assigned.
- thiomethyl-conjugate-acetaminophen [extracellular space] ⇌ thiomethyl-conjugate-acetaminophen [periplasm]. thiomethyl-conjugate-acetaminophen diffusion extracellular to periplasm, no gene assigned.
- Trimethylamine N-oxide [extracellular space] ⇌ Trimethylamine N-oxide [periplasm]. Trimethylamine N-oxide diffusion extracellular to periplasm, no gene assigned.
- trimethylamine [extracellular space] ⇌ trimethylamine [periplasm]. trimethylamine diffusion extracellular to periplasm, no gene assigned.
- Tolcapone N-Acetyl Amino Glucuronide [extracellular space] ⇌ Tolcapone N-Acetyl Amino Glucuronide [periplasm]. Tolcapone N-Acetyl Amino Glucuronide diffusion extracellular to periplasm, no gene assigned.
- H+ [periplasm] + Tolcapone N-Acetyl Amino Glucuronide [periplasm] → H+ [cytosol] + Tolcapone N-Acetyl Amino Glucuronide [cytosol]. Glucuronate transport in via proton symport Tolcapone N-Acetyl Amino Glucuronide, periplasmatic, no gene assigned.
- Tolcapone N-Acetyl Amino Metabolite [cytosol] → Tolcapone N-Acetyl Amino Metabolite [periplasm]. beta-glucuronidase reaction product export Tolcapone N-Acetyl Amino Metabolite, periplasmatic, no gene assigned.
- Tolcapone N-Acetyl Amino Metabolite [extracellular space] ⇌ Tolcapone N-Acetyl Amino Metabolite [periplasm]. Tolcapone N-Acetyl Amino Metabolite diffusion extracellular to periplasm, no gene assigned.
- Tolcapone Amine Glucuronide [extracellular space] ⇌ Tolcapone Amine Glucuronide [periplasm]. Tolcapone Amine Glucuronide diffusion extracellular to periplasm, no gene assigned.
- H+ [periplasm] + Tolcapone Amine Glucuronide [periplasm] → H+ [cytosol] + Tolcapone Amine Glucuronide [cytosol]. Glucuronate transport in via proton symport Tolcapone Amine Glucuronide, periplasmatic, no gene assigned.
- Tolcapone Amine Derivative [cytosol] → Tolcapone Amine Derivative [periplasm]. beta-glucuronidase reaction product export Tolcapone Amine Derivative, periplasmatic, no gene assigned.
- Tolcapone Amine Derivative [extracellular space] ⇌ Tolcapone Amine Derivative [periplasm]. Tolcapone Amine Derivative diffusion extracellular to periplasm, no gene assigned.
- Tolcapone 3-Beta-D-Glucuronide [extracellular space] ⇌ Tolcapone 3-Beta-D-Glucuronide [periplasm]. Tolcapone 3-Beta-D-Glucuronide diffusion extracellular to periplasm, no gene assigned.
- H+ [periplasm] + Tolcapone 3-Beta-D-Glucuronide [periplasm] → H+ [cytosol] + Tolcapone 3-Beta-D-Glucuronide [cytosol]. Glucuronate transport in via proton symport Tolcapone 3-Beta-D-Glucuronide, periplasmatic, no gene assigned.
- Tolcapone [cytosol] → Tolcapone [periplasm]. beta-glucuronidase reaction product export Tolcapone?Ñ?è, periplasmatic, no gene assigned.
- Tolcapone [extracellular space] ⇌ Tolcapone [periplasm]. Tolcapone?Ñ?è diffusion extracellular to periplasm, no gene assigned.
- Tempol Hydroxylamine [cytosol] → Tempol Hydroxylamine [periplasm]. beta-glucuronidase reaction product export Tempol Hydroxylamine, periplasmatic, no gene assigned.
- Tempol Hydroxylamine [extracellular space] ⇌ Tempol Hydroxylamine [periplasm]. Tempol Hydroxylamine diffusion extracellular to periplasm, no gene assigned.
- Tempol 1-O-Glucuronide And 4-O-Glucoside [extracellular space] ⇌ Tempol 1-O-Glucuronide And 4-O-Glucoside [periplasm]. Tempol 1-O-Glucuronide And 4-O-Glucoside diffusion extracellular to periplasm, no gene assigned.
- H+ [periplasm] + Tempol 1-O-Glucuronide And 4-O-Glucoside [periplasm] → H+ [cytosol] + Tempol 1-O-Glucuronide And 4-O-Glucoside [cytosol]. Glucuronate transport in via proton symport Tempol 1-O-Glucuronide And 4-O-Glucoside, periplasmatic, no gene assigned.
- Tempol 4-O-Glucuronide [extracellular space] ⇌ Tempol 4-O-Glucuronide [periplasm]. Tempol 4-O-Glucuronide diffusion extracellular to periplasm, no gene assigned.
- H+ [periplasm] + Tempol 4-O-Glucuronide [periplasm] → H+ [cytosol] + Tempol 4-O-Glucuronide [cytosol]. Glucuronate transport in via proton symport Tempol 4-O-Glucuronide, periplasmatic, no gene assigned.
- Tempol 4-O-Glucoside [cytosol] → Tempol 4-O-Glucoside [periplasm]. beta-glucuronidase reaction product export Tempol 4-O-Glucoside, periplasmatic, no gene assigned.
- Tempol 4-O-Glucoside [extracellular space] ⇌ Tempol 4-O-Glucoside [periplasm]. Tempol 4-O-Glucoside diffusion extracellular to periplasm, no gene assigned.
- Trehalose [extracellular space] ⇌ Trehalose [periplasm]. Trehalose diffusion extracellular to periplasm, no gene assigned.
- Phosphoenolpyruvate [cytosol] + Trehalose [periplasm] → Pyruvate [cytosol] + alpha,alpha-Trehalose 6-phosphate [cytosol]. trehalose transport via PEP:Pyr PTS, periplasmatic (EC 2.7.1.69), no gene assigned.
- L-tryptophan [extracellular space] ⇌ L-tryptophan [periplasm]. L-tryptophan diffusion extracellular to periplasm, no gene assigned.
- H+ [periplasm] + L-tryptophan [periplasm] ⇌ H+ [cytosol] + L-tryptophan [cytosol]. L-tryptophan reversible transport via proton symport, periplasmatic, no gene assigned.
- thiomethyl-sulphoxide-acetaminophen-glucuronide [extracellular space] ⇌ thiomethyl-sulphoxide-acetaminophen-glucuronide [periplasm]. thiomethyl-sulphoxide-acetaminophen-glucuronide diffusion extracellular to periplasm, no gene assigned.
- H+ [periplasm] + thiomethyl-sulphoxide-acetaminophen-glucuronide [periplasm] → H+ [cytosol] + thiomethyl-sulphoxide-acetaminophen-glucuronide [cytosol]. Glucuronate transport in via proton symport thiomethyl-sulphoxide-acetaminophen-glucuronide, periplasmatic, no gene assigned.
- thiosulfate(2-) [extracellular space] ⇌ thiosulfate(2-) [periplasm]. thiosulfate(2-) diffusion extracellular to periplasm, no gene assigned.
- ATP [cytosol] + H2O [cytosol] + thiosulfate(2-) [periplasm] → ADP [cytosol] + H+ [cytosol] + phosphate [cytosol] + thiosulfate(2-) [cytosol]. thiosulfate transport via ABC system, periplasmatic (EC 3.6.3.25), no gene assigned.
- tetradecanoate (n-C14:0) [extracellular space] ⇌ tetradecanoate (n-C14:0) [periplasm]. tetradecanoate (n-C14:0) diffusion extracellular to periplasm, no gene assigned.
- H+ [periplasm] + tetradecanoate (n-C14:0) [periplasm] → H+ [cytosol] + tetradecanoate (n-C14:0) [cytosol]. Tetradecanoate transport via proton symport, periplasmatic, no gene assigned.
- L-tyrosine [extracellular space] ⇌ L-tyrosine [periplasm]. L-tyrosine diffusion extracellular to periplasm, no gene assigned.
- H+ [periplasm] + L-tyrosine [periplasm] ⇌ H+ [cytosol] + L-tyrosine [cytosol]. L-tyrosine reversible transport via proton symport, periplasmatic, no gene assigned.
- uracil [extracellular space] ⇌ uracil [periplasm]. uracil diffusion extracellular to periplasm, no gene assigned.
- H+ [periplasm] + uracil [periplasm] → H+ [cytosol] + uracil [cytosol]. uracil transport in via proton symport, periplasmatic, no gene assigned.
- Uridine [extracellular space] ⇌ Uridine [periplasm]. Uridine diffusion extracellular to periplasm, no gene assigned.
- H+ [periplasm] + Uridine [periplasm] ⇌ H+ [cytosol] + Uridine [cytosol]. Uridine Transport in via Proton Symport Reversible, periplasmatic, no gene assigned.
- Sodium [periplasm] + Uridine [periplasm] → Sodium [cytosol] + Uridine [cytosol]. Uridine Transport in via Sodium Symport, periplasmatic, no gene assigned.
- L-valine [extracellular space] ⇌ L-valine [periplasm]. L-valine diffusion extracellular to periplasm, no gene assigned.
- ATP [cytosol] + H2O [cytosol] + L-valine [periplasm] → ADP [cytosol] + H+ [cytosol] + phosphate [cytosol] + L-valine [cytosol]. L-valine transport via ABC system, periplasmatic, no gene assigned.
- H+ [periplasm] + L-valine [periplasm] ⇌ H+ [cytosol] + L-valine [cytosol]. L-valine reversible transport via proton symport, periplasmatic, no gene assigned.
- Xanthine [extracellular space] ⇌ Xanthine [periplasm]. Xanthine diffusion extracellular to periplasm, no gene assigned.
- H+ [periplasm] + Xanthine [periplasm] → H+ [cytosol] + Xanthine [cytosol]. xanthine transport in via proton symport, periplasmatic, no gene assigned.
- aldehydo-D-xylose [extracellular space] ⇌ aldehydo-D-xylose [periplasm]. aldehydo-D-xylose diffusion extracellular to periplasm, no gene assigned.
- ATP [cytosol] + H2O [cytosol] + aldehydo-D-xylose [periplasm] → ADP [cytosol] + H+ [cytosol] + phosphate [cytosol] + aldehydo-D-xylose [cytosol]. D-xylose transport via ABC system, periplasmatic, no gene assigned.
- aldehydo-D-xylose [periplasm] ⇌ aldehydo-D-xylose [cytosol]. D-Xylose Reversible Transport, periplasmatic, no gene assigned.
- Zinc [extracellular space] ⇌ Zinc [periplasm]. Zinc diffusion extracellular to periplasm, no gene assigned.
- ATP [cytosol] + H2O [cytosol] + Zinc [periplasm] → ADP [cytosol] + H+ [cytosol] + phosphate [cytosol] + Zinc [cytosol]. zinc transport via ABC system, periplasmatic (EC 3.6.3.5), no gene assigned.